GCA_000020225.1 (dienerlab/2026_strain_course): NADH to fumarate electron transfer
Organism: an organism or community that the file does not name
7 reactions and 1 gene.

reaction | equation | compartment | EC | gene rule | PMID
rxn08527_c0: fumarate reductase | Fumarate + Menaquinol 8 => Succinate + Menaquinone 8 | cytosol | 1.3.5.1 | CP001071_1_1083 | -
rxn09272_c0: fumarate reductase complex (i.e. FRD, involved in anaerobic respiration, repressed in aerobic respiration) | Succinate + Ubiquinone-8 => Fumarate + Ubiquinol-8 | cytosol | 1.3.5.1 | CP001071_1_1083 | -
rxn08528_c0: fumarate reductase | Fumarate + 2-Demethylmenaquinol 8 => Succinate + 2-Demethylmenaquinone 8 | cytosol | 1.3.5.1 | CP001071_1_1083 | -
rxn09417_c0: Succinic dehydrogenase | Succinate + Ubiquinone-6 => Fumarate + Ubiquinol-6 | cytosol | 1.3.5.1 | CP001071_1_1083 | -
rxn10619_c0: fumarate reductase | Fumarate + Menaquinol6 => Succinate + Menaquinone6 | cytosol | 1.3.5.1 | CP001071_1_1083 | -
rxn13706_c0: succinate dehydrogenase (menaquinol 7:0 proton) | Fumarate [cytosol] + mql7 [extracellular space] <=> Succinate [cytosol] + Menaquinone 7 [extracellular space] | several | 1.3.5.1 | CP001071_1_1083 | -
rxn13707_c0: succinate dehydrogenase (methylmenaquinol 7: 0proton) | Fumarate [cytosol] + methymenaquinol 7 [extracellular space] => Succinate [cytosol] + methylmenaquinone 7 [extracellular space] | several | 1.3.5.1 | CP001071_1_1083 | -